Alternate carbon metabolism in Saccharomyces cerevisiae S288C
Subsystem of The Consensus Genome-Scale Metabolic Model of Yeast (hongzhonglu/digital_cell_course), a genome-scale metabolic model of Saccharomyces cerevisiae S288C. It holds 11 reactions and 5 genes.

- H2O + S-formylglutathione => formate + glutathione + H+ in the cytoplasm. S-formylglutathione hydralase (EC 3.1.2.12), encoded by YJL068C. KEGG R00527; MetaNetX MNXR104357. rxnDirection curated (PR #227)
- H2O + 2-deoxy-D-glucose 6-phosphate <=> phosphate + 2-deoxy-D-glucose in the cytoplasm. 2-Deoxy-D-glucose 6-phosphate phosphohydrolase (EC 3.1.3.68), encoded by DOG2 or DOG1. KEGG R02587; MetaNetX MNXR94794. added after new annotation (PR #142)
- H2O + NAD + trans-3-Chloroallyl aldehyde <=> 2 H+ + NADH + trans-3-Chloroacrylic acid in the cytoplasm. Fatty aldehyde dehydrogenase HFD1 (EC 1.2.1.3), encoded by HFD1. KEGG R05237; MetaNetX MNXR109413. added after new annotation (PR #142) | model.S(942,3664) curated (PR #222) | model.S(947,3664) curated (PR #222)
- H2O + NAD + cis-3-Chloroallyl aldehyde <=> 2 H+ + NADH + cis-3-Chloroacrylic acid in the cytoplasm. Fatty aldehyde dehydrogenase HFD1 (EC 1.2.1.3), encoded by HFD1. KEGG R05238; MetaNetX MNXR109414. added after new annotation (PR #142) | model.S(942,3665) curated (PR #222) | model.S(947,3665) curated (PR #222)
- H2O + NAD + Chloroacetaldehyde <=> 2 H+ + NADH + Chloroacetic acid in the cytoplasm. Chloroacetaldehyde:NAD+ oxidoreductase (EC 1.2.1.3), encoded by HFD1. KEGG R05286; MetaNetX MNXR109457. added after new annotation (PR #142) | model.S(601,3666) curated (PR #222)
- H2O + NAD + Perillyl aldehyde <=> 2 H+ + NADH + Perillic acid in the cytoplasm. Aldehyde:NAD+ oxidoreductase (EC 1.2.1.3), encoded by HFD1. KEGG R06366; MetaNetX MNXR110183. added after new annotation (PR #142) | model.S(601,3667) curated (PR #222)
- H2O + methyl alpha-D-glucopyranoside <=> D-glucose + methanol in the cytoplasm. beta-glucosidase (methyl-alpha-D-glucoside) (EC 3.2.1.21), no gene assigned. MetaNetX MNXR142673. added after the Biolog update (PR #149); seed:rxn09978;methyl alpha-D-glucopyranoside_C Source | MetaNetX ID curated (PR #220)
- D-arabinose + H+ + NADPH => NADP(+) + D-arabinitol in the cytoplasm. arabinose reductase (D-arabinose), no gene assigned. added after the Biolog update (PR #149); D-arabinose_C Source
- D-arabinose + NADP(+) => D-arabinono-1,4-lactone + H+ + NADPH in the cytoplasm. D-arabinose 1-dehydrogenase (NADP) (EC 1.1.1.117), encoded by ARA1. KEGG R01575; MetaNetX MNXR95908.
- acetate + H+ + Hydroquinone => H2O + 4-hydroxyphenyl acetate in the cytoplasm. Carboxylic ester hydrolases (EC 3.1.1.-, 3.1.1.2), no gene assigned. KEGG R06893; MetaNetX MNXR110621. metabolites observed in metabolomics data (PR #156)
- H+ + 3-oxopropanoate => acetaldehyde + CO2 in the cytoplasm. 3-oxopropanoate carboxy-lyase (EC 4.1.1.-, 4.2.1.155), no gene assigned. KEGG R06973; MetaNetX MNXR110693. metabolites observed in metabolomics data (PR #156)

Genes: ARA1, YJL068C, DOG2, DOG1, HFD1